KBase model GCF_000317835.1, a genome-scale metabolic model of Deinococcus peraridilitoris DSM 19664: subsystems with one or two reactions
The model file names no subsystems; reactions are grouped by the subsystem or pathway that their identifiers have in BiGG, VMH, KEGG or MetaCyc, so a group may be only a fragment of its pathway.

Benzoate degradation
- NADP + (S)-3-Hydroxybutyryl-CoA ⇌ NADPH + H+ + Acetoacetyl-CoA in the cytosol. (S)-3-Hydroxybutanoyl-CoA:NADP+ oxidoreductase (EC 1.1.1.157), encoded by DEIPE_RS04000 and DEIPE_RS02790.
- H+ + 4-Carboxymuconolactone → CO2 + 3-oxoadipate-enol-lactone in the cytosol. 4-Carboxymuconolactone carboxy-lyase (EC 4.1.1.44), encoded by DEIPE_RS01565.

S-adenosyl-L-methionine cycle I
- S-Ribosylhomocysteine → Homocysteine + 4-5-dihydroxy-2-3-pentanedione in the cytosol. S-ribosylhomocysteine lyase (EC 4.4.1.21), encoded by DEIPE_RS12160.

glycerol-3-phosphate to cytochrome bo oxidase electron transfer
- Glycerol-3-phosphate + Ubiquinone-8 → Glycerone-phosphate + Ubiquinol-8 in the cytosol. sn-glycerol 3-phosphate:ubiquinone-8 oxidoreductase (EC 1.1.5.3, 1.1.99.5), encoded by DEIPE_RS12350.
- Glycerol-3-phosphate + 2-Demethylmenaquinone 8 → Glycerone-phosphate + 2-Demethylmenaquinol 8 in the cytosol. anaerobic glycerol-3-phosphate dehydrogenase (EC 1.1.5.3, 1.1.99.5), encoded by DEIPE_RS12350.

(aminomethyl)phosphonate degradation
- H2O + PPi → 2 Phosphate + H+ in the cytosol. diphosphate phosphohydrolase (EC 3.6.1.1), encoded by DEIPE_RS05450.

Cysteine Metabolism
- H2S2O3 + O-Acetyl-L-serine + trdrd → Acetate + H+ + Sulfite + L-Cysteine + trdox in the cytosol. O3-acetyl-L-serine:thiosulfate 2-amino-2-carboxyethyltransferase (reducing, L-cysteine-forming) (EC 2.5.1.47, 2.5.1.49), encoded by DEIPE_RS16000.

Taurine and hypotaurine metabolism
- ATP + Acetate ⇌ ADP + Acetylphosphate in the cytosol. ATP:acetate phosphotransferase (EC 2.7.2.1, 2.7.2.15), encoded by DEIPE_RS18135.

Amino acids and related molecules
- H2O + D-O-Phosphoserine → Phosphate + D-Serine in the cytosol. D-O-Phosphoserine phosphohydrolase (EC 3.1.3.3), encoded by DEIPE_RS02610.

Transport, Vacuolar
- H2O [cytosol] → H2O [extracellular space]. H2Ot5, no gene assigned.

Purine and Pyrimidine Biosynthesis
- S-Dihydroorotate + Menaquinone 8 → Orotate + Menaquinol 8 in the cytosol. dihydroorotic acid (menaquinone-8) (EC 1.3.3.1), encoded by DEIPE_RS16915.

poly(ribitol phosphate) wall teichoic acid biosynthesis I (B. subtilis)
- UDP-N-acetyl-D-mannosamine + Undecaprenyl diphospho N-acetyl-glucosamine ⇌ UDP + N-Acetyl-beta-D-mannosaminyl-1,4-N-acetyl-D- glucosaminyldiphosphoundecaprenol in the cytosol. UDP-N-acetyl-D-mannosamine:N-acetyl-beta-D-glucosaminyldiphosphoundecaprenol beta-1,4-N-acetylmannosaminyltransferase (EC 2.4.1.187), encoded by DEIPE_RS17800.

Cyanoamino acid metabolism
- L-Glutamate + L-3-Cyanoalanine ⇌ H2O + gamma-Glutamyl-beta-cyanoalanine in the cytosol. (5-Glutamyl)-peptide:amino-acid 5-glutamyltransferase (EC 2.3.2.2), encoded by DEIPE_RS06315 and DEIPE_RS04875.

catechol degradation to beta-ketoadipate
- Muconolactone ⇌ H+ + cis,cis-Muconate in the cytosol. 2,5-Dihydro-5-oxofuran-2-acetate lyase (decyclizing) (EC 5.5.1.1), encoded by DEIPE_RS16435.

Teichoic acid biosynthesis
- Isopentenyldiphosphate + all-trans-Hexaprenyl diphosphate → PPi + H+ + all-trans-Heptaprenyl diphosphate in the cytosol. trans-hexaprenyltranstransferase (EC 2.5.1.-, 2.5.1.30), encoded by DEIPE_RS00830.

superpathway of phospholipid biosynthesis I (bacteria)
- Glycerol-3-phosphate + strcoa → CoA + 1-octadecanoyl-sn-glycerol 3-phosphate in the cytosol. acyl-CoA:sn-glycerol-3-phosphate 1-O-acyltransferase (EC 2.3.1.15), encoded by DEIPE_RS15000 and DEIPE_RS14430 and DEIPE_RS04380.

Carbon fixation in photosynthetic organisms
- Sedoheptulose 1,7-bisphosphate ⇌ Glycerone-phosphate + D-Erythrose4-phosphate in the cytosol. Sedoheptulose 1,7-bisphosphate D-glyceraldehyde-3-phosphate-lyase (EC 4.1.2.-, 4.1.2.13), encoded by DEIPE_RS00185 and DEIPE_RS09125.
- D-fructose-6-phosphate + Glyceraldehyde3-phosphate ⇌ D-Xylulose5-phosphate + D-Erythrose4-phosphate in the cytosol. D-Fructose 6-phosphate:D-glyceraldehyde-3-phosphate glycolaldehyde transferase (EC 2.2.1.1), encoded by DEIPE_RS09800 and DEIPE_RS03805.

Peptidoglycan Metabolism
- ATP + NH3 + Undecaprenyl-diphospho-N-acetylmuramoyl-(N-acetylglucosamine)-L-alanyl-D-glutamyl-L-lysyl-D-alanyl-D-alanine → ADP + Phosphate + H+ + Undecaprenyl-diphospho-N-acetylmuramoyl-(N-acetylglucosamine)-L-alanyl-D-glutaminyl-L-lysyl-D-alanyl-D-alanine in the cytosol. Undecaprenyl-diphospho-N-acetylmuramoyl-(N-acetylglucosamine)- (EC 6.3.1.2), encoded by DEIPE_RS01485.

Sulfur metabolism
- APS + trdrd → AMP + H+ + Sulfite + trdox in the cytosol. AMP,sulfite:thioredoxin-disulfide oxidoreductase(adenosine-5'-phosphosulfate-forming) (EC 1.8.4.10), encoded by DEIPE_RS17610.
- 3-phosphoadenylylsulfate + trdrd → Adenosine 3-5-bisphosphate + H+ + Sulfite + trdox in the cytosol. adenosine 3',5'-bisphosphate,sulfite:oxidized-thioredoxin oxidoreductase (3'-phosphoadenosine-5'-phosphosulfate -forming) (EC 1.8.4.8), encoded by DEIPE_RS17610.

Threonine and Lysine Metabolism
- NAD + Homoisocitrate ⇌ NADH + H+ + Oxaloglutarate in the cytosol. (1R,2S)-1-hydroxybutane-1,2,4-tricarboxylate:NAD+ oxidoreductase (decarboxylating) (EC 1.1.1.155, 1.1.1.87), encoded by DEIPE_RS18610.
- NADPH + NH3 + 2 H+ + tetrahydrodipicolinate → NADP + meso-2,6-Diaminopimelate in the cytosol. diaminopimelate dehydrogenase, no gene assigned.

superoxide radicals degradation
- 2 H+ + 2 O2- → O2 + H2O2 in the cytosol. Superoxide:superoxide oxidoreductase (EC 1.15.1.1), encoded by DEIPE_RS02515.

superpathway of chorismate metabolism
- H2O + GTP → Formate + H+ + 7,8-Dihydroneopterin 3'-triphosphate in the cytosol. GTP 7,8-8,9-dihydrolase (EC 3.5.4.16), encoded by DEIPE_RS04085.
- 1-4-Dihydroxy-2-naphthoate + Farnesylfarnesylgeraniol → CO2 + PPi + 2-Demethylmenaquinol 8 in the cytosol. 1,4-dihydroxy-2-naphthoate octaprenyltransferase (EC 2.5.1.74), no gene assigned.

choline-O-sulfate degradation
- H2O + Choline sulfate → Sulfate + H+ + Choline in the cytosol. Choline sulfate sulfohydrolase (EC 3.1.6.6), encoded by DEIPE_RS00275 and DEIPE_RS00265.

Nitrogen metabolism
- H+ + H2CO3 ⇌ H2O + CO2 in the cytosol. carbonate hydro-lyase (carbon-dioxide-forming) (EC 4.2.1.1), encoded by DEIPE_RS12545.

Biotin metabolism
- PPi + Biotinyl-5-AMP → ATP + BIOT in the cytosol. Biotin:CoA ligase (AMP-forming) (EC 6.2.1.11, 6.3.4.10, 6.3.4.11), encoded by DEIPE_RS08495.
- S-Adenosyl-L-methionine + 8-Amino-7-oxononanoate ⇌ 7-8-Diaminononanoate + S-Adenosyl-4-methylthio-2-oxobutanoate in the cytosol. S-Adenosyl-L-methionine:8-amino-7-oxononanoate aminotransferase (EC 2.6.1.62), encoded by DEIPE_RS17810.

Citric Acid Cycle
- Fumarate + Menaquinol 8 ⇌ Succinate + Menaquinone 8 in the cytosol. fumarate reductase (EC 1.3.99.1), encoded by DEIPE_RS13945 or (DEIPE_RS13940 and DEIPE_RS20565) or (DEIPE_RS13945 and DEIPE_RS13950).
- Fumarate + 2-Demethylmenaquinol 8 ⇌ Succinate + 2-Demethylmenaquinone 8 in the cytosol. fumarate reductase (EC 1.3.99.1), encoded by DEIPE_RS13945 or (DEIPE_RS13940 and DEIPE_RS20565) or (DEIPE_RS13945 and DEIPE_RS13950).

Oxidoreduction of electron transfer metabolites
- NADH [cytosol] + 4.5 H+ [cytosol] + Ubiquinone-8 [cytosol] ⇌ NAD [cytosol] + 3.5 H+ [extracellular space] + Ubiquinol-8 [cytosol]. NADH dehydrogenase (ubiquinone-8 & 3.5 protons) (EC 1.6.5.3), encoded by DEIPE_RS17935 or (DEIPE_RS16290 and DEIPE_RS16280 and DEIPE_RS16315 and DEIPE_RS16310 and DEIPE_RS16265 and DEIPE_RS16285 and DEIPE_RS16320 and DEIPE_RS16270 and DEIPE_RS16300 and DEIPE_RS16295 and DEIPE_RS16275 and DEIPE_RS16260 and DEIPE_RS16305 and DEIPE_RS16255).

rubber biosynthesis
- Isopentenyldiphosphate + Farnesyldiphosphate → PPi + H+ + trans,trans,cis-Geranylgeranyl diphosphate in the cytosol. Farnesyl diphosphate:Isopentenyl diphosphate farnesyl cistransferase (EC 2.5.1.-), encoded by DEIPE_RS05530.

Lipids
- NADH + H+ + (2E)-Hexadecenoyl-CoA → NAD + Palmitoyl-CoA in the cytosol. acyl-CoA dehydrogenase (hexadecanoyl-CoA), encoded by DEIPE_RS15635 and DEIPE_RS05925.

Glutathione metabolism
- H2O + GSH ⇌ L-Glutamate + Cys-Gly in the cytosol. glutathione gamma-glutamylaminopeptidase (EC 2.3.2.2, 3.4.19.13), encoded by DEIPE_RS06315 and DEIPE_RS04875.
- H2O + Cys-Gly ⇌ Glycine + L-Cysteine in the cytosol. L-cysteinylglycine dipeptidase (EC 3.4.11.1, 3.4.11.2, 3.4.11.23), encoded by DEIPE_RS16415 or DEIPE_RS15860 or (DEIPE_RS18010 and DEIPE_RS05510) or DEIPE_RS06260 or DEIPE_RS06260.

heterolactic fermentation
- NAD + 6-Phospho-D-gluconate ⇌ NADH + CO2 + D-Ribulose5-phosphate in the cytosol. rxn11040 (EC 1.1.1.343, 1.1.1.44), encoded by DEIPE_RS01345.

adenosylcobalamin biosynthesis II (aerobic)
- S-Adenosyl-L-methionine + UroporphyrinogenIII ⇌ S-Adenosyl-homocysteine + H+ + Precorrin 1 in the cytosol. S-adenosyl-L-methionine:uroporphyrinogen-III C-methyltransferase (EC 2.1.1.107), encoded by DEIPE_RS11975.
- S-Adenosyl-L-methionine + Precorrin 1 ⇌ S-Adenosyl-homocysteine + Precorrin 2 in the cytosol. S-adenosyl-L-methionine:precorrin-1 C-methyltransferase (EC 2.1.1.107), encoded by DEIPE_RS11975.

D-Alanine metabolism
- L-Alanine ⇌ D-Alanine in the cytosol. alanine racemase (EC 5.1.1.1), encoded by DEIPE_RS01840.
- ATP + 2 D-Alanine → ADP + Phosphate + H+ + Ala-Ala in the cytosol. D-AlanineD-Alanine ligase (ADP-forming) (EC 6.3.2.4), no gene assigned.

aerobic respiration I (cytochrome c)
- NADH + H+ + Ubiquinone-8 → NAD + Ubiquinol-8 in the cytosol. dihydronicotinamide adenine dinucleotide-coenzyme Q reductase (EC 1.6.5.2, 1.6.5.3, 1.6.5.9), encoded by DEIPE_RS21165 and DEIPE_RS01715.
- Succinate + Ubiquinone-8 ⇌ Fumarate + Ubiquinol-8 in the cytosol. fumarate reductase complex (i.e. FRD, involved in anaerobic respiration, repressed in aerobic respiration) (EC 1.3.5.1, 1.3.99.1), encoded by DEIPE_RS13945 or (DEIPE_RS13940 and DEIPE_RS20565) or (DEIPE_RS13945 and DEIPE_RS13950).

acetoin degradation
- NAD + CoA + ACTN ⇌ NADH + Acetyl-CoA + H+ + Acetaldehyde in the cytosol. acetyl-CoA:acetoin O-acetyltransferase (EC 2.3.1.190), encoded by DEIPE_RS04200 and DEIPE_RS04195.

ophiobolin F biosynthesis
- Isopentenyldiphosphate + Geranylgeranyl diphosphate → PPi + H+ + pendp in the cytosol. geranylgeranyl-diphosphate:isopentenyl-diphosphate transtransferase (EC 2.5.1.81), encoded by DEIPE_RS00830.

enterobacterial common antigen biosynthesis
- UDP-N-acetylglucosamine + Undecaprenylphosphate ⇌ UMP + Undecaprenyl diphospho N-acetyl-glucosamine in the cytosol. UDP-N-acetyl-D-glucosamine:undecaprenyl-phosphate N-acetyl-D-glucosamine phosphotransferase (EC 2.7.8.33), encoded by DEIPE_RS15670.

Quinone Biosynthesis
- Isopentenyldiphosphate + pendp → PPi + H+ + all-trans-Hexaprenyl diphosphate in the cytosol. PPTT (EC 2.5.1.-, 2.5.1.33), encoded by DEIPE_RS00830.

pyruvate fermentation to hexanol (engineered)
- NADH + H+ + (2E)-Hexenoyl-CoA → NAD + Hexanoyl-CoA in the cytosol. trans-2-hexenoyl-CoA  reductase (NAD+) (EC 1.3.1.44), encoded by DEIPE_RS15635 and DEIPE_RS05925.

long-chain fatty acid activation
- ATP + CoA + ocdca → PPi + AMP + H+ + strcoa in the cytosol. acyl-coenzyme A ligase (EC 6.2.1.3), encoded by DEIPE_RS14485 and DEIPE_RS10575 and DEIPE_RS03875.
- ATP + CoA + Myristic acid → PPi + AMP + H+ + Myristoyl-CoA in the cytosol. acyl-coenzyme A ligase (EC 6.2.1.3), encoded by DEIPE_RS14485 and DEIPE_RS10575 and DEIPE_RS03875.

Valine, leucine, and isoleucine metabolism
- NAD + 3-Hydroxyisobutyrate ⇌ NADH + H+ + 3-Oxo-2-methylpropanoate in the cytosol. 3-Hydroxy-2-methylpropanoate:NAD+ oxidoreductase (EC 1.1.1.31), encoded by DEIPE_RS04845 or (DEIPE_RS18550 and DEIPE_RS05885).
- NAD + 2-Isopropylmalate → NADH + CO2 + 4MOP in the cytosol. 3-isopropylmalate dehydrogenase, no gene assigned.

Carbon fixation pathways in prokaryotes
- Fumarate + FADH2 → FAD + Succinate + H+ in the cytosol. Succinate:(acceptor) oxidoreductase (EC 1.3.99.1), encoded by DEIPE_RS13940 or (DEIPE_RS13945 and DEIPE_RS13950) or DEIPE_RS20565.

superpathway of cytosolic glycolysis (plants), pyruvate dehydrogenase and TCA cycle
- NAD + CoA + 2-Oxoglutarate ⇌ NADH + CO2 + Succinyl-CoA in the cytosol. 2-Oxoglutarate dehydrogenase complex (EC 1.2.1.M9, 1.2.4.2, 1.8.1.4), encoded by DEIPE_RS04480 or DEIPE_RS04490 or DEIPE_RS04485.

Channel-type facilitator
- H+ [extracellular space] + K+ [cytosol] ⇌ H+ [cytosol] + K+ [extracellular space]. potassium transport out via proton antiport (EC 2.A.37.-.-), encoded by DEIPE_RS04675 or DEIPE_RS04670.

Carbohydrates and related molecules
- H+ + Tartrate → CO2 + Glycerate in the cytosol. (R,R)-tartrate carboxy-lyase (D-glycerate-forming) (EC 4.1.1.73), encoded by DEIPE_RS04220.

trehalose biosynthesis I
- UDP-glucose + D-glucose-6-phosphate ⇌ UDP + Trehalose 6-phosphate in the cytosol. UDPglucose:D-glucose-6-phosphate 1-alpha-D-glucosyltransferase (EC 2.4.1.15), encoded by DEIPE_RS02950.

Inositol Metabolism
- H2O + DKDI → H+ + DKH in the cytosol. rxn03931 (EC 3.7.1.-), encoded by DEIPE_RS06380.

Nucleotide Metabolism
- AMP + Triphosphate ⇌ ADP + PPi in the cytosol. adenylate kinase (Inorganic triphosphate), encoded by DEIPE_RS14940.

arsenic detoxification (mammals)
- Arsenite [cytosol] ⇌ Arsenite [extracellular space]. arsenite transporter via uniport, encoded by DEIPE_RS16650.

superpathway of histidine, purine, and pyrimidine biosynthesis
- S-Dihydroorotate + Ubiquinone-8 → Orotate + Ubiquinol-8 in the cytosol. (S)-dihydroorotate:quinone oxidoreductase (EC 1.3.3.1, 1.3.5.2), encoded by DEIPE_RS16915.

Transport, Outer Membrane Porin
- K+ [extracellular space] ⇌ K+ [cytosol]. Potassium uptake (EC 1.A.1.-.-), encoded by DEIPE_RS10765 and DEIPE_RS15005.

Respiration
- NADP + H+ + Reducedferredoxin ⇌ NADPH + Oxidizedferredoxin in the cytosol. Ferredoxin:NADP+ oxidoreductase (EC 1.18.1.2), encoded by DEIPE_RS01465.

sedoheptulose bisphosphate bypass
- ATP + Sedoheptulose7-phosphate ⇌ ADP + H+ + Sedoheptulose 1,7-bisphosphate in the cytosol. ATP:Sedoheptulose 7-phosphate 1-phosphotransferase (EC 2.7.1.11), encoded by DEIPE_RS09175.

Alternate Carbon
- S-Adenosyl-L-methionine + trans-Aconitate ⇌ S-Adenosyl-homocysteine + (E)-3-(Methoxycarbonyl)pent-2-enedioate in the cytosol. S-adenosyl-L-methionine:(E)-prop-1-ene-1,2,3-tricarboxylate 2'-O-methyltransferase (EC 2.1.1.144), encoded by DEIPE_RS17955.

pentose phosphate pathway (oxidative branch) I
- NADP + D-glucose-6-phosphate ⇌ NADPH + H+ + 6-phospho-D-glucono-1-5-lactone in the cytosol. D-glucose-6-phosphate:NADP+ 1-oxidoreductase (EC 1.1.1.363, 1.1.1.49), encoded by DEIPE_RS01350.

Fatty acid activation
- ATP + CoA + octadecenoate → PPi + AMP + Octadecenoyl-CoA in the cytosol. fatty-acid--CoA ligase (octadecenoate), encoded by DEIPE_RS14485 and DEIPE_RS03875 and DEIPE_RS10575.

Fatty acid synthesis
- 15 NADPH + Acetyl-CoA + 22 H+ + 8 Malonyl-CoA → 7 H2O + 15 NADP + 9 CoA + 8 CO2 + octadecenoate in the cytosol. b-ketoacyl synthetase (n-C18:1), no gene assigned.

Lipid A-core biosynthesis (E. coli K-12)
- 3 H+ + kdo2-lipid a + ADP-L-glycero-D-manno-heptose → ADP + heptosyl-kdo2-lipidA in the cytosol. heptosyltransferase I (LPS core synthesis) (EC 2.4.-.-), no gene assigned.
- ADP-L-glycero-D-manno-heptose + heptosyl-kdo2-lipidA → ADP + heptosyl-heptosyl-kdo2-lipidA in the cytosol. heptosyltransferase II (LPS core synthesis) (EC 2.-.-.-), no gene assigned.

Toluene degradation
- H2O + NADP + p-Hydroxybenzaldehyde → NADPH + 2 H+ + 4-Hydroxybenzoate in the cytosol. 4-Hydroxybenzaldehyde:NADP+ oxidoreductase (EC 1.2.1.7), no gene assigned.

L-lysine biosynthesis I
- Pyruvate + L-Aspartate4-semialdehyde → 2 H2O + H+ + Dihydrodipicolinate in the cytosol. L-Aspartate-4-semialdehyde hydro-lyase (adding pyruvate and cyclizing) (EC 4.2.1.52), no gene assigned.

D-arabinose degradation II
- D-Ribulose → D-Arabinose in the cytosol. D-arabinose aldose-ketose-isomerase (EC 5.3.1.3), no gene assigned.